Thiamine metabolism in Companilactobacillus kimchiensis
Subsystem of Lactobacillus kimchiensis strain DSM 24716 (Tjmoutinho/Lactobacillus), a genome-scale metabolic model of Companilactobacillus kimchiensis. It holds 5 reactions and 4 genes.
The model file names no subsystems; reactions are grouped by the subsystem or pathway that their identifiers have in BiGG, VMH, KEGG or MetaCyc, so a group may be only a fragment of its pathway.

reaction | equation | compartment | EC | gene rule | PMID
ATP:thiamine diphosphotransferase | ATP + Thiamin <=> AMP + TPP + H+ | cytosol | 2.7.6.2 | 993692_._3_._peg_._1717 | -
ATP:thiamin-phosphate phosphotransferase | ATP + H+ + Thiamine phosphate <=> ADP + TPP | cytosol | 2.7.4.16 | 993692_._3_._peg_._987 | -
Thiamin hydrolase | H2O + Thiamin => H+ + Toxopyrimidine + 4-Methyl-5--2-hydroxyethyl-thiazole | cytosol | 3.5.99.2 | 993692_._3_._peg_._636 | -
ATP:4-amino-5-hydroxymethyl-2-methylpyrimidine 5-phosphotransferase | ATP + Toxopyrimidine <=> ADP + H+ + 4-Amino-5-phosphomethyl-2-methylpyrimidine | cytosol | 2.7.1.49 | 993692_._3_._peg_._664 | -
ATP:4-amino-2-methyl-5-phosphomethylpyrimidine phosphotransferase | ATP + H+ + 4-Amino-5-phosphomethyl-2-methylpyrimidine <=> ADP + 4-Amino-2-methyl-5-diphosphomethylpyrimidine | cytosol | 2.7.4.7 | 993692_._3_._peg_._664 | -

Genes: 993692_._3_._peg_._664, 993692_._3_._peg_._1717, 993692_._3_._peg_._636, 993692_._3_._peg_._987